Tyrosine metabolism in Lactobacillus plantarum JDM1
Subsystem of AGORA 1.03 Lactobacillus plantarum JDM1, a genome-scale metabolic model of Lactobacillus plantarum JDM1. It holds 5 reactions and 3 genes.

- 3-Hydroxyphenylacetate + proton + Nicotinamide adenine dinucleotide - reduced + O2 → (3,4-dihydroxyphenyl)acetate + Water + Nicotinamide adenine dinucleotide in the cytosol. 3-Hydroxyphenylacetate,NADH:oxygen oxidoreductase (3-hydroxylating), encoded by 644042.15.peg.77.
- 4-hydroxyphenylacetate + proton + Nicotinamide adenine dinucleotide - reduced + O2 → (3,4-dihydroxyphenyl)acetate + Water + Nicotinamide adenine dinucleotide in the cytosol. 4-hydroxyphenylacetate,nadh[c]:oxygen oxidoreductase (3-hydroxylating), encoded by 644042.15.peg.77.
- Nicotinamide adenine dinucleotide + Prephenate → 3-(4-hydroxyphenyl)pyruvate + carbon dioxide + Nicotinamide adenine dinucleotide - reduced in the cytosol. prephenate dehydrogenase (EC 1.3.1.12), encoded by 644042.15.peg.1740.
- 2-Oxoglutarate + L-tyrosine ⇌ 3-(4-hydroxyphenyl)pyruvate + L-glutamate(1-) in the cytosol. Tyrosine Transaminase (EC 2.6.1.1, 2.6.1.5, 2.6.1.57), encoded by 644042.3.peg.2069.
- Nicotinamide adenine dinucleotide phosphate + Prephenate → 3-(4-hydroxyphenyl)pyruvate + carbon dioxide + Nicotinamide adenine dinucleotide phosphate - reduced in the cytosol. PrephenateNADP+ oxidoreductase(decarboxylating) (EC 1.3.1.13), encoded by 644042.15.peg.1740.